# 2-Acyl-sn-glycero-3-phosphoglycerol (N-C16:0) metabolism (SMP0696199)

Organism: Nitrosospira multiformis
Category: Metabolite Pathway / Metabolic
Propagated by homology from SMP0653536

## Description
The metabolism of 1-Acyl-sn-glycero-3-phosphoethanolamine compounds represents a tightly coordinated sequence of biosynthetic and degradative processes that connect lipid metabolism with central carbon pathways such as glycolysis. The pathway typically begins with the formation of glycerol 3-phosphate, generated through the NADPH-dependent reduction of dihydroxyacetone phosphate (DHAP) by glycerol-3-phosphate dehydrogenase, linking the lipid pathway to glycolytic intermediates. This glycerol 3-phosphate then serves as a foundational scaffold for phospholipid biosynthesis. In the first acylation step, glycerol-3-phosphate acyltransferase transfers an acyl group from a corresponding acyl-CoA (such as lauroyl-, myristoyl-, or palmitoyl-CoA) to the sn-1 position, producing a lysophosphatidic acid (LysoPA) species. A second acyl chain, typically unsaturated, is added at the sn-2 position by 1-acylglycerol-3-phosphate O-acyltransferase, forming a fully acylated phosphatidic acid (PA). This PA is then activated by CDP-diglyceride synthetase using cytidine triphosphate (CTP) to yield CDP-diacylglycerol (CDP-DG), a key intermediate in the biosynthesis of phospholipids. Through the action of phosphatidylserine synthase, L-serine is incorporated to form phosphatidylserine (PS), which is subsequently decarboxylated by phosphatidylserine decarboxylase to produce phosphatidylethanolamine (PE). This PE can then undergo N-acylation of its ethanolamine headgroup, catalyzed by phospholipase A1, which transfers an additional acyl group (often saturated) from an acyl-CoA to form 1-Acyl-sn-glycero-3-phosphoethanolamine (N-acyl-PE). At this point, the N-acyl-PE molecule may function as a membrane-associated signaling or structural lipid. However, it can also be routed back into central metabolism. Glycerophosphoryl diester phosphodiesterase hydrolyzes the compound to yield 1-acyl-sn-glycerol 3-phosphate, ethanolamine, and a proton. The liberated ethanolamine is further catabolized by ethanolamine ammonia-lyase, which converts it into acetaldehyde and ammonia. Acetaldehyde is then oxidized by acetaldehyde dehydrogenase in the presence of NAD⁺ and Coenzyme A to form acetyl-CoA, a core metabolic intermediate that feeds directly into the TCA cycle or glycolysis via the acetyl-CoA.